AGORA2 Bifidobacterium pseudocatenulatum IPLA36007, a genome-scale metabolic model of Bifidobacterium pseudocatenulatum IPLA36007: subsystems with one or two reactions

Fatty acid oxidation
- acyl carrier protein + Acetyl-CoA <=> Acetyl-ACP + CoA in the cytosol. Acetyl Coenzyme A Acp Transacylase (EC 2.3.1.38), no gene assigned.
- acyl carrier protein + Malonyl-CoA <=> CoA + Malonyl-[acyl-carrier protein] in the cytosol. Malonyl Coenzyme A-Acp Transacylase (EC 2.3.1.85), no gene assigned.

Biotin metabolism
- Holocarboxylase (biotin covalent bound to Lys residue of apoC) + ATP + Bicarbonate => ADP + Carboxybiotin-carboxyl-carrier protein + H+ + phosphate in the cytosol. biotin-carboxyl-carrier-protein:carbon-dioxide ligase (ADP-forming), encoded by unknown gene and AW18_RS03125 and AW18_RS03125 and unknown gene.

Benzoate degradation
- 2-Carboxy-2,5-dihydro-5-oxofuran-2-acetate + H+ => 5-Oxo-4,5-dihydrofuran-2-acetate + CO2 in the cytosol. 4-carboxymuconolactone decarboxylase (EC 4.1.1.44), encoded by AW18_RS05315.

Nucleotide sugar metabolism
- dTTP + D-Glucose 1-phosphate + H+ => dTDP-glucose(2-) + Diphosphate in the cytosol. Glucose-1-Phosphate Thymidylyltransferase (EC 2.7.7.24), encoded by AW18_RS02395.
- dTDP-glucose(2-) => dTDP-4-dehydro-6-deoxy-alpha-D-glucose(2-) + H2O in the cytosol. DTDPglucose 4, 6-Dehydratase (EC 4.2.1.46), encoded by AW18_RS02350 or AW18_RS02385.

Lipopolysaccharide biosynthesis
- phosphate + Sucrose <=> D-Fructose + D-Glucose 1-phosphate in the cytosol. Glucosyltransferase IV, reversible (EC 2.4.1.-), encoded by AW18_RS03105 or AW18_RS04200.
- dTDP-4-dehydro-6-deoxy-L-mannose(2-) + H+ + NADPH <=> dTDP-L-rhamnose + NADP+ in the cytosol. dTDP-4-dehydrorhamnose reductase, reversible (EC 1.1.1.133), encoded by AW18_RS02390.

tRNA Charging
- L-Glutamyl-tRNA(Glu) + H+ + NADPH => L-Glutamate 1-semialdehyde + NADP+ + tRNA (Glu) in the cytosol. glutamyl-tRNA reductase (EC 1.2.1.70), no gene assigned.
- ATP + L-glutamate + tRNA (Glu) => AMP + L-Glutamyl-tRNA(Glu) + Diphosphate in the cytosol. Glutamyl-tRNA synthetase (EC 6.1.1.17), encoded by AW18_RS03525.

Tetrahydrobiopterin metabolism
- GTP + H2O => 7,8-dihydroneopterin 3-triphosphate(4-) + Formate + H+ in the cytosol. GTP Cyclohydrolase I (EC 3.5.4.16), encoded by AW18_RS05180.

Miscellaneous
- CO2 + H2O <=> H+ + Bicarbonate in the cytosol. Carboxylic Acid Dissociation (EC 4.2.1.1), encoded by AW18_RS01675.

Glyoxylate and dicarboxylate metabolism
- H+ + (S)-lactaldehyde + NADH <=> (S)-propane-1,2-diol + NAD+ in the cytosol. lacaldehyde reductase (S-propane-1,2-diol forming) (EC 1.1.1.77), encoded by AW18_RS05140.
- 2-phosphonatoglycolate(3-) + H2O => glycolate + phosphate in the cytosol. Phosphoglycolate Phosphatase (EC 3.1.3.18), encoded by AW18_RS01265.

Oxidative phosphorylation
- H2O + Diphosphate => H+ + 2 phosphate in the cytosol. Inorganic Diphosphatase (EC 3.6.1.1), encoded by AW18_RS02115.

Lipoate metabolism
- ATP + Lipoate <=> lipoyl-AMP(1-) + Diphosphate in the cytosol. RE1944 (EC 2.3.1.65), encoded by AW18_RS00145.

ROS detoxification
- Hydrogen peroxide + Reduced thioredoxin => 2 H2O + Oxidized thioredoxin in the cytosol. hydrogen peroxide reductase (thioredoxin) (EC 1.11.1.7), encoded by AW18_RS00100.

Sulfur metabolism
- H+ + NADPH + Oxidized thioredoxin <=> NADP+ + Reduced thioredoxin in the cytosol. Thioredoxin reductase (EC 1.8.1.9), encoded by AW18_RS01555.